One subsystem of Wolbachia_sp._endosymbiont_of_Drosophila_melanogaster_SEED_model (yw595/SEED), a genome-scale metabolic model of Wolbachia sp.: 10 reactions and 8 genes.
The model file names no subsystems; reactions are grouped by the subsystem or pathway that their identifiers have in BiGG, VMH, KEGG or MetaCyc, so a group may be only a fragment of its pathway.

1. 5,10-methylenetetrahydrofolate:NADP+ oxidoreductase, EC 1.5.1.5
   NADP + 5-10-Methylenetetrahydrofolate <-> NADPH + 5-10-Methenyltetrahydrofolate  (cytosol)
   Genes: peg.493

2. 2-Amino-4-hydroxy-6-(D-erythro-1,2,3-trihydroxypropyl)-7,8-, EC 4.1.2.25
   Dihydroneopterin <-> Glycolaldehyde + 6-hydroxymethyl dihydropterin  (cytosol)
   Genes: peg.1313

3. 2-Amino-4-hydroxy-6-hydroxymethyl-7,8-dihydropteridine:4-, EC 2.5.1.15
   ABEE + 6-hydroxymethyl dihydropterin <-> H2O + Dihydropteroate  (cytosol)
   Genes: peg.1278 and peg.794

4. 7,8-dihydropteroate:L-glutamate ligase (ADP-forming), EC 6.3.2.17
   ATP + L-Glutamate + Dihydropteroate -> ADP + Phosphate + H+ + Dihydrofolate  (cytosol)
   Genes: peg.940

5. 5,6,7,8-Tetrahydrofolate:NADP+ oxidoreductase, EC 1.5.1.3
   NADP + Tetrahydrofolate <-> NADPH + H+ + Dihydrofolate  (cytosol)
   Genes: peg.795

6. Dihydrofolate:NADP+ oxidoreductase, EC 1.5.1.3
   NADP + Dihydrofolate <-> NADPH + H+ + Folate  (cytosol)
   Genes: peg.795

7. ATP:2-amino-4-hydroxy-6-hydroxymethyl-7,8-dihydropteridine, EC 2.7.6.3
   ATP + 6-hydroxymethyl dihydropterin <-> AMP + 2-Amino-4-hydroxy-6-hydroxymethyl-7-8-dihydropteridinediphosphate  (cytosol)
   Genes: peg.1278

8. 2-Amino-4-hydroxy-6-hydroxymethyl-7,8-dihydropteridine-, EC 2.5.1.15
   ABEE + 2-Amino-4-hydroxy-6-hydroxymethyl-7-8-dihydropteridinediphosphate -> PPi + Dihydropteroate  (cytosol)
   Genes: peg.1278 and peg.794

9. 5,10-Methylenetetrahydrofolate:glycine hydroxymethyltransferase, EC 2.1.2.1
   H2O + Glycine + 5-10-Methylenetetrahydrofolate <-> L-Serine + Tetrahydrofolate  (cytosol)
   Genes: peg.924

10. Tetrahydrofolate:L-glutamate gamma-ligase (ADP-forming), EC 6.3.2.17
   ATP + L-Glutamate + Tetrahydrofolate -> ADP + Phosphate + H+ + THF-L-glutamate  (cytosol)
   Genes: (peg.796) or (peg.940)

Subsystem: Folate Biosynthesis